RNA degradation - Campylobacter coli 76339
KEGG pathway ccol03018
Organism: Campylobacter coli 76339 (Prokaryotes > Bacteria > Campylobacterota > Campylobacter)
The steps and any description are KEGG's general ones. This genome's genes are matched to them by orthology.
Class: Genetic Information Processing > Folding, sorting and degradation

[Genes]
* BN865_08560: Adenosine (5')-pentaphospho-(5'')-adenosine pyrophosphohydrolase [K08311; EC 3.6.1.-]
* BN865_03200c: Enolase [K01689; EC 4.2.1.11]
* BN865_08800c: Polyribonucleotide nucleotidyltransferase [K00962; EC 2.7.7.8]
* BN865_14720: 3'-to-5' exoribonuclease RNase R [K12573; EC 3.1.13.1]
* BN865_09700c: Transcription termination factor Rho [K03628]
* BN865_09220c: Hydrolase (HAD superfamily) [K18682; EC 3.1.-.-]
* BN865_03570c: Zn-dependent hydrolase, RNA-metabolising [K12574; EC 3.1.-.-]
* BN865_13660c: Chaperone protein DnaK [K04043]
* BN865_09110c: Heat shock protein 60 family chaperone GroEL [K04077; EC 5.6.1.7]
* BN865_07790c: Polyphosphate kinase [K00937; EC 2.7.4.1]
* BN865_14970c: UDP-galactose-lipid carrier transferase [K22468; EC 2.7.4.34]
